AGORA2 Acinetobacter baumannii ABNIH25: ROS detoxification
Organism: Acinetobacter baumannii ABNIH25
3 reactions and 10 genes.

reaction | equation | compartment | EC | gene rule | PMID
Superoxide Dismutase | 2 H+ + 2 superoxide → Hydrogen peroxide + O2 | cytosol | 1.15.1.1 | ABNIH25_RS23790 or ABNIH25_RS25005 | -
hydrogen peroxide reductase (thioredoxin) | Hydrogen peroxide + Reduced thioredoxin → 2 H2O + Oxidized thioredoxin | cytosol | 1.11.1.7 | ABNIH25_RS28195 or ABNIH25_RS30690 | -
Hydrogen-Peroxide:Hydrogen-Peroxide Oxidoreductase Ec:1.11.1.6 | 2 Hydrogen peroxide → 2 H2O + O2 | cytosol | 1.11.1.6 | ABNIH25_RS31630 or ABNIH25_RS34745 or ABNIH25_RS21095 or ABNIH25_RS23970 or ABNIH25_RS20500 or ABNIH25_RS34425 | -